Psychrobacter_sp_A1_bc48_testmultiplegenomes (TheMEMOLab/SalmonMicrobialGenomeAtlas_SMGA): Lipopolysaccharide biosynthesis
Organism: an organism or community that the file does not name
18 reactions and 13 genes.
The model file names no subsystems; reactions are grouped by the subsystem or pathway that their identifiers have in BiGG, VMH, KEGG or MetaCyc, so a group may be only a fragment of its pathway.

reaction | equation | compartment | EC | gene rule | PMID
phosphoenolpyruvate D arabinose 5 phosphate C 1 carboxyvinyltransferase phosphate hydrolysing 2 carboxy 2 oxoethyl forming | H2O + Phosphoenolpyruvate + D-Arabinose 5-phosphate => Phosphate + 3-Deoxy-D-manno-octulosonate 8-phosphate | cytosol | 2.5.1.55, 4.1.2.16 | Psychrobacter_sp._A1_bc48__testmultiplegenomes.RAST.CDS.2591 | -
3 Deoxy D manno octulosonate 8 phosphate 8 phosphohydrolase | H2O + 3-Deoxy-D-manno-octulosonate 8-phosphate => Phosphate + 3-Deoxy-D-manno-2-octulosonate | cytosol | 3.1.3.45 | Psychrobacter_sp._A1_bc48__testmultiplegenomes.RAST.CDS.1566 | -
CTP 3 deoxy D manno octulosonate cytidylyltransferase | CTP + 3-Deoxy-D-manno-2-octulosonate => H+ + Diphosphate + CMP-3-deoxy-D-manno-octulosonate | cytosol | 2.7.7.38 | Psychrobacter_sp._A1_bc48__testmultiplegenomes.RAST.CDS.2137 | -
CMP 3 deoxy D manno oct 2 ulosonate lipid IVA 3 deoxy D manno oct 2 ulosonate transferase | CMP-3-deoxy-D-manno-octulosonate + 2,3,2'3'-Tetrakis(beta-hydroxymyristoyl)-D-glucosaminyl-1,6-beta-D-glucosamine 1,4'-bisphosphate <=> H+ + CMP + KDO-lipid IV(A) | cytosol | 2.4.99.12 | Psychrobacter_sp._A1_bc48__testmultiplegenomes.RAST.CDS.2487 | -
CMP 3 deoxy D manno oct 2 ulosonate KDO lipid IVA 3 deoxy D manno oct 2 ulosonate transferase | CMP-3-deoxy-D-manno-octulosonate + KDO-lipid IV(A) <=> H+ + CMP + KDO(2)-lipid IV(A) | cytosol | 2.4.99.13 | Psychrobacter_sp._A1_bc48__testmultiplegenomes.RAST.CDS.2487 | -
R05146 | KDO(2)-lipid IV(A) + Dodecanoyl-ACP (n-C12:0ACP) => ACP + KDO(2)-lipid IV(A) with laurate | cytosol | 2.3.1.-, 2.3.1.241 | Psychrobacter_sp._A1_bc48__testmultiplegenomes.RAST.CDS.1990 or Psychrobacter_sp._A1_bc48__testmultiplegenomes.RAST.CDS.1173 | -
R05075 | Myristoyl-ACP (n-C14:0ACP) + KDO(2)-lipid IV(A) with laurate => ACP + KDO(2)-lipid (A) | cytosol | 2.3.1.- | unknown gene | -
D glycero beta D manno heptose 7 phosphate aldose ketose isomerase | Sedoheptulose 7-phosphate => D-Glycero-D-manno-heptose 7-phosphate | cytosol | 5.3.1.28 | unknown gene | -
ATP D glycero beta D manno heptose 7 phosphate 1 phosphotransferase | ATP + D-Glycero-D-manno-heptose 7-phosphate => H+ + ADP + D-Glycero-D-manno-heptose 1,7-bisphosphate | cytosol | 2.7.1.167 | unknown gene | -
D glycero beta D manno heptose 1 7 bisphosphate 7 phosphohydrolase | H2O + D-Glycero-D-manno-heptose 1,7-bisphosphate => Phosphate + D-Glycero-D-manno-heptose 1-phosphate | cytosol | 3.1.3.82 | unknown gene | -
ATP D glycero beta D manno heptose 1 phosphate adenylyltransferase | ATP + D-Glycero-D-manno-heptose 1-phosphate => Diphosphate + ADP-D-glycero-D-manno-heptose | cytosol | 2.7.7.70 | unknown gene | -
ADP D glycero D manno heptose 6 epimerase | ADP-D-glycero-D-manno-heptose => ADP-L-glycero-D-manno-heptose | cytosol | 5.1.3.20 | unknown gene | -
3 Hydroxytetradecanoly acyl carrier protein UDP N acetyl glucosamine 3 O 3 hydroxytetradecanoyltransferase | H+ + UDP-N-acetyl-D-glucosamine + (R)-3-Hydroxytetradecanoyl-[acyl-carrier protein] => UDP-3-O-(3-hydroxytetradecanoyl)-N-acetylglucosamine + ACP | cytosol | 2.3.1.129 | Psychrobacter_sp._A1_bc48__testmultiplegenomes.RAST.CDS.2454 or Psychrobacter_sp._A1_bc48__testmultiplegenomes.RAST.CDS.877 | -
UDP 3 O 3R 3 hydroxymyristoyl N acetylglucosamine amidohydrolase | H2O + UDP-3-O-(3-hydroxytetradecanoyl)-N-acetylglucosamine <=> Acetate + UDP-3-O-(3-hydroxytetradecanoyl)-D-glucosamine | cytosol | 3.5.1.108 | Psychrobacter_sp._A1_bc48__testmultiplegenomes.RAST.CDS.2772 | -
3R 3 hydroxymyristoyl acyl carrier protein UDP 3 O 3R 3 hydroxymyristoyl alpha D glucosamine N acetyltransferase | UDP-3-O-(3-hydroxytetradecanoyl)-D-glucosamine + (R)-3-Hydroxytetradecanoyl-[acyl-carrier protein] => UDP-2,3-bis(3-hydroxytetradecanoyl)glucosamine + ACP | cytosol | 2.3.1.191 | Psychrobacter_sp._A1_bc48__testmultiplegenomes.RAST.CDS.2456 | -
UDP 2 3 bis3R 3 hydroxymyristoyl alpha D glucosamine 2 3 bis3R 3 hydroxymyristoyl beta D glucosaminyl 1 phosphate phosphohydrolase | H2O + UDP-2,3-bis(3-hydroxytetradecanoyl)glucosamine => 2 H+ + UMP + 2,3-Bis(3-hydroxytetradecanoyl)-beta-D-glucosaminyl 1-phosphate | cytosol | 3.6.1.54 | Psychrobacter_sp._A1_bc48__testmultiplegenomes.RAST.CDS.1190 | -
UDP 2 3 bis3 hydroxytetradecanoylglucosamine 2 3 bis 3 hydroxytetradecanoyl alpha D glucosaminyl 1 phosphate 2 3 bis3 hydroxytetradecanoyl glucosaminyltransferase | UDP-2,3-bis(3-hydroxytetradecanoyl)glucosamine + 2,3-Bis(3-hydroxytetradecanoyl)-beta-D-glucosaminyl 1-phosphate <=> UDP + Lipid A Disaccharide | cytosol | 2.4.1.182 | Psychrobacter_sp._A1_bc48__testmultiplegenomes.RAST.CDS.1549 | -
ATP 2 3 2 3 tetrakis3 hydroxytetradecanoyl D glucosaminyl beta D 1 6 glucosaminyl alpha phosphate 4 O phosphotransferase | ATP + Lipid A Disaccharide => H+ + ADP + 2,3,2'3'-Tetrakis(beta-hydroxymyristoyl)-D-glucosaminyl-1,6-beta-D-glucosamine 1,4'-bisphosphate | cytosol | 2.7.1.130 | Psychrobacter_sp._A1_bc48__testmultiplegenomes.RAST.CDS.2138 | -